Methane metabolism in Paenibacillus sp HGF7
Subsystem of AGORA2 Paenibacillus sp HGF7, a genome-scale metabolic model of Paenibacillus sp HGF7, version 2.01. It holds 3 reactions and 3 genes.
Reactions are grouped by the subsystem they have in other AGORA2 strains.

1. D-arabino-3-Hexulose 6-phosphate formaldehyde-lyase, EC 4.1.2.43
   formaldehyde + D-ribulose 5-phosphate(2-) ⇌ D-arabino-6-Phospho-hex-3-ulose  (cytoplasm)
   Genes: HMPREF9413_RS22085

2. 6-phospho-3-hexuloisomerase, EC 5.3.1.27
   D-arabino-6-Phospho-hex-3-ulose ⇌ D-Fructose 6-phosphate  (cytoplasm)
   Genes: HMPREF9413_RS22080

3. (2R)-O-phospho-3-sulfolactate sulfo-lyase, EC 4.4.1.19
   (2R)-O-phospho-3-sulfolactic acid ⇌ H+ + Phosphoenolpyruvate + Sulfite  (cytoplasm)
   Genes: HMPREF9413_RS17205

Genes: HMPREF9413_RS22080, HMPREF9413_RS22085, HMPREF9413_RS17205